One subsystem of The Consensus Genome-Scale Metabolic Model of Yeast (uditakankananonononono/weird-11-ai-evolved-biofactories), a genome-scale metabolic model of Saccharomyces cerevisiae S288C: 19 reactions and 16 genes.

- H2O + indol-3-ylacetaldehyde + NAD → 2 H+ + indole-3-acetate + NADH in the mitochondrion. aldehyde dehydrogenase (indole-3-acetaldehyde, NAD) (EC 1.2.1.5), encoded by ALD4.
- H2O + indol-3-ylacetaldehyde + NADP(+) → 2 H+ + indole-3-acetate + NADPH in the mitochondrion. aldehyde dehydrogenase (indole-3-acetaldehyde, NADP) (EC 1.2.1.5), encoded by ALD5 or ALD4. PMID 9675847.
- H+ + indole-3-pyruvate → carbon dioxide + indol-3-ylacetaldehyde in the cytoplasm. indole-3-pyruvate decarboxylase (EC 4.1.1.-, 4.1.1.1, 4.1.1.43, 4.1.1.74), encoded by PDC6 or PDC1 or PDC5. PMID 12902239.
- H2O + indol-3-ylacetaldehyde + NADP(+) → 2 H+ + indole-3-acetate + NADPH in the cytoplasm. aldehyde dehydrogenase (indole-3-acetaldehyde, NADP) (EC 1.2.1.4), encoded by ALD6.
- H2O + indol-3-ylacetaldehyde + NAD → 2 H+ + indole-3-acetate + NADH in the cytoplasm. Indole-3-acetaldehyde:NAD+ oxidoreductase (EC 1.2.1.3), encoded by HFD1. added after new annotation (PR #142)
- L-tryptophan + oxygen → N-formyl-L-kynurenine in the cytoplasm. L-tryptophan:oxygen 2,3-oxidoreductase (decyclizing) (EC 1.13.11.52), encoded by BNA2. PMID 12062417.
- H2O + N-formyl-L-kynurenine → formate + H+ + L-kynurenine in the cytoplasm. N-formyl-L-kynurenine amidohydrolase (EC 3.5.1.9), encoded by BNA7. PMID 18205391.
- H2O + L-kynurenine → anthranilate + H+ + L-alanine in the cytoplasm. kynureninase (EC 3.7.1.3), encoded by BNA5. PMID 12062417.
- L-kynurenine + pyruvate ⇌ H2O + L-alanine + kynurenic acid in the cytoplasm. kynurenine aminotransferase (EC 2.6.1.7), encoded by BNA3. PMID 18205391. MetaNetX ID curated (PR #220) | alternative MetaNetX ID MNXR99596 (PR #220) | model.S(610,847) curated (PR #222)
- 2 H+ + NADPH + kynurenic acid → H2O + NADP(+) + quinaldic acid in the cytoplasm. spontaneous kynurenic acid to quinaldic acid, no gene assigned. PMID 18205391. MetaNetX ID curated (PR #220) | KEGG ID curated (PR #220) | model.S(951,848) curated (PR #222) | model.S(955,848) curated (PR #222) | model.S(610,848) curated (PR #222) | model.S(601,848) curated (PR #222)
- H+ + L-kynurenine + NADPH + oxygen → 3-hydroxy-L-kynurenine + H2O + NADP(+) in the cytoplasm. kynurenine 3-monooxygenase (EC 1.14.13.9), encoded by BNA4. PMID 12062417.
- 3-hydroxy-L-kynurenine + H2O → 3-hydroxyanthranilate + H+ + L-alanine in the cytoplasm. 3-hydroxy-L-kynurenine hydrolase (EC 3.7.1.3), encoded by BNA5. model.S(601,40) curated (PR #222)
- 3-hydroxyanthranilate + oxygen → 2-amino-3-carboxymuconate-6-semialdehyde in the cytoplasm. 3-hydroxyanthranilate 3,4-dioxygenase (EC 1.13.11.6), encoded by BNA1. PMID 9539135. KEGG ID curated (PR #220) | model.S(601,42) curated (PR #222)
- 2-amino-3-carboxymuconate-6-semialdehyde → H+ + H2O + quinolinate in the cytoplasm. spontaneous 2-amino-3-carboxymuconate-6-semialdehyde to quinolinate, no gene assigned. PMID 18205391. model.S(601,849) curated (PR #222)
- 10-formyl-THF + L-tyrosine → H+ + N-formyl-L-tyrosine + THF in the cytoplasm. L-tyrosine N-formyltransferase, encoded by DIT1. PMID 8706696.
- H+ + 2 N-formyl-L-tyrosine + NADPH → N,N'-diformyldityrosine + NADP(+) in the cytoplasm. N-formyltyrosine oxidase (EC 1.14.14.-), encoded by DIT2 and DIT1. PMID 8706696. MetaNetX ID curated (PR #220)
- cerotic acid + phytosphingosine → ceramide-2 (C26) + H2O in the endoplasmic reticulum. phytoceramidase (EC 1.14.14.-), encoded by DIT2. MetaNetX ID curated (PR #220) | alternative MetaNetX ID MNXR110323 (PR #220) | model.S(611,709) curated (PR #222)
- H2O + (Indol-3-yl)acetamide → ammonium + indole-3-acetate in the cytoplasm. Indole-3-acetamide amidohydrolase (EC 3.5.1.4), encoded by AMD2. added after new annotation (PR #142) | rxnDirection curated (PR #227)
- H2O + NAD + 5-Hydroxyindoleacetaldehyde ⇌ 2 H+ + NADH + 5-Hydroxyindoleacetate in the cytoplasm. 5-Hydroxyindoleacetaldehyde:NAD+ oxidoreductase (EC 1.2.1.3), encoded by HFD1. added after new annotation (PR #142) | model.S(601,3662) curated (PR #222)

Subsystem: Tryptophan metabolism